Cardiolipin Biosynthesis CL(16:1(9Z)/16:1(9Z)/22:6(4Z,7Z,10Z,13Z,16Z,19Z)/18:2(9Z,12Z)) (SMP0027598, PW028475)

Organism: Homo sapiens
Category: Metabolite Pathway / Metabolic

Summary
Cardiolipin (CL) is an important component of the inner mitochondrial membrane where it constitutes about 20% of the total lipid composition. It is essential for the optimal function of numerous enzymes that are involved in mitochondrial energy metabolism. (Wikipedia) Cardiolipin biosynthesis occurs mainly in the mitochondria, but there also exists an alternative synthesis route for CDP-diacylglycerol that takes place in the endoplasmic reticulum. This second route may supplement this pathway. All membrane-localized enzymes are coloured dark green in the image. First, dihydroxyacetone phosphate (or glycerone phosphate) from glycolysis is used by the cytosolic enzyme glycerol-3-phosphate dehydrogenase [NAD(+)] to synthesize sn-glycerol 3-phosphate. Second, the mitochondrial outer membrane enzyme glycerol-3-phosphate acyltransferase esterifies an acyl-group to the sn-1 position of sn-glycerol 3-phosphate to form 1-acyl-sn-glycerol 3-phosphate (lysophosphatidic acid or LPA). Third, the enzyme 1-acyl-sn-glycerol-3-phosphate acyltransferase converts LPA into phosphatidic acid (PA or 1,2-diacyl-sn-glycerol 3-phosphate) by esterifying an acyl-group to the sn-2 position of the glycerol backbone. PA is then transferred to the inner mitochondrial membrane to continue cardiolipin synthesis. Fourth, magnesium-dependent phosphatidate cytidylyltransferase catalyzes the conversion of PA into CDP-diacylglycerol. Fifth, CDP-diacylglycerol--glycerol-3-phosphate 3-phosphatidyltransferase synthesizes phosphatidylglycerophosphate (PGP). Sixth, phosphatidylglycerophosphatase and protein-tyrosine phosphatase dephosphorylates PGP to form phosphatidylglycerol (PG). Last, cardiolipin synthase catalyzes the synthesis of cardiolipin by transferring a phosphatidyl group from a second CDP-diacylglycerol to PG. It requires a divalent metal cation cofactor.

Proteins
Phosphatidate cytidylyltransferase 2 (CDS2, O95674); Cardiolipin synthase (CRLS1, Q9UJA2); CDP-diacylglycerol--glycerol-3-phosphate 3-phosphatidyltransferase, mitochondrial (PGS1, Q32NB8); Glycerol-3-phosphate acyltransferase 1, mitochondrial (GPAM, Q9HCL2); Glycerol-3-phosphate dehydrogenase [NAD(+)], cytoplasmic (GPD1, P21695); Phosphatidylglycerophosphatase and protein-tyrosine phosphatase 1 (PTPMT1, Q8WUK0); 1-acyl-sn-glycerol-3-phosphate acyltransferase epsilon (AGPAT5, Q9NUQ2)

Metabolites
CDP-DG(16:1(9Z)/16:1(9Z)); CDP-DG(22:6(4Z,7Z,10Z,13Z,16Z,19Z)/18:2(9Z,12Z)); CL(16:1(9Z)/16:1(9Z)/22:6(4Z,7Z,10Z,13Z,16Z,19Z)/18:2(9Z,12Z)); Coenzyme A; Cytidine monophosphate; Cytidine triphosphate; Dihydroxyacetone phosphate; Glycerol 3-phosphate; Hydrogen Ion; LPA(16:1(9Z)/0:0); NAD; NADH; PA(16:1(9Z)/16:1(9Z)); PG(16:1(9Z)/16:1(9Z)); PGP(16:1(9Z)/16:1(9Z)); Palmitoleyl-CoA; Phosphate; Pyrophosphate; Water

Steps
1. NADH + Dihydroxyacetone phosphate + Hydrogen Ion => NAD + Glycerol 3-phosphate; catalysed by Glycerol-3-phosphate dehydrogenase [NAD(+)], cytoplasmic (GPD1)
2. Palmitoleyl-CoA + Glycerol 3-phosphate => Coenzyme A + LPA(16:1(9Z)/0:0); catalysed by Glycerol-3-phosphate acyltransferase 1, mitochondrial (GPAM)
3. LPA(16:1(9Z)/0:0) + Palmitoleyl-CoA => Coenzyme A + PA(16:1(9Z)/16:1(9Z)); catalysed by 1-acyl-sn-glycerol-3-phosphate acyltransferase epsilon (AGPAT5)
4. Cytidine triphosphate + PA(16:1(9Z)/16:1(9Z)) => CDP-DG(16:1(9Z)/16:1(9Z)) + Pyrophosphate; catalysed by Phosphatidate cytidylyltransferase 2 (CDS2); EC 2.7.7.41
5. CDP-DG(16:1(9Z)/16:1(9Z)) + Glycerol 3-phosphate => Cytidine monophosphate + PGP(16:1(9Z)/16:1(9Z)); catalysed by CDP-diacylglycerol--glycerol-3-phosphate 3-phosphatidyltransferase, mitochondrial (PGS1); EC 2.7.8.5
6. PGP(16:1(9Z)/16:1(9Z)) + Water => PG(16:1(9Z)/16:1(9Z)) + Phosphate; catalysed by Phosphatidylglycerophosphatase and protein-tyrosine phosphatase 1 (PTPMT1)
7. CDP-DG(22:6(4Z,7Z,10Z,13Z,16Z,19Z)/18:2(9Z,12Z)) + PG(16:1(9Z)/16:1(9Z)) => Cytidine monophosphate + CL(16:1(9Z)/16:1(9Z)/22:6(4Z,7Z,10Z,13Z,16Z,19Z)/18:2(9Z,12Z)); catalysed by Cardiolipin synthase (CRLS1)

Linked pathways
Glycolysis via Dihydroxyacetone phosphate

References
PMID 16678169, PMID 21173190, PMID 22409430, PMID 18238778, PMID 16460752, PMID 24549054, PMID 7772607, PMID 14702039, PMID 17974005